SRR9220141.asm1 (Gibbons-Lab/2021_microbiome_course_data): Glycerolipid metabolism
Organism: an organism or community that the file does not name
3 reactions and 6 genes.
The model file names no subsystems; reactions are grouped by the subsystem or pathway that their identifiers have in BiGG, VMH, KEGG or MetaCyc, so a group may be only a fragment of its pathway.

1. Alcohol dehydrogenase  glycerol  NADP (ALCD19y), EC 1.1.1.2, 1.1.1.21, 1.1.1.372, 1.1.1.72
   D-Glyceraldehyde + H+ + Nicotinamide adenine dinucleotide phosphate - reduced <=> Glycerol + Nicotinamide adenine dinucleotide phosphate  (cytosol)
   Genes: k141_103_11 or k141_125_14 or k141_42_117 or k141_50_25
   Rhea 23592, 23593; KEGG R01041; MetaNetX MNXR95711

2. Dihydroxyacetone kinase (DHAK), EC 2.7.1.29
   ATP + Dihydroxyacetone => ADP + Dihydroxyacetone phosphate + H+  (cytosol)
   Genes: k141_103_46
   Rhea 15773, 15774; KEGG R01011; MetaNetX MNXR97361

3. D-Glyceraldehyde dehydrogenase (GLYALDDr), EC 1.2.1.3
   D-Glyceraldehyde + H2O + Nicotinamide adenine dinucleotide => (R)-Glycerate + 2 H+ + Nicotinamide adenine dinucleotide - reduced  (cytosol)
   Genes: k141_163_20
   Rhea 30783, 30784; KEGG R01752; MetaNetX MNXR100310

Genes: k141_103_11, k141_125_14, k141_42_117, k141_50_25, k141_103_46, k141_163_20